Pathway: Tryptophan metabolism - Corynebacterium pseudotuberculosis 1/06-A
KEGG pathway cod00380
Organism: Corynebacterium pseudotuberculosis 1/06-A (Prokaryotes > Bacteria > Actinomycetota > Corynebacterium)
The steps and any description are KEGG's general ones. This genome's genes are matched to them by orthology.
Class: Metabolism > Amino acid metabolism

[Reactions]
* 3-Hydroxyanthranilate => Cinnavalininate. 2 3-Hydroxyanthranilate + 4 Oxygen <=> Cinnavalininate + 2 Superoxide + 2 Hydrogen peroxide + 2 H+ (R02670, EC 1.11.1.6). Catalysed by catalase: katA (Cp106_0174).
* 2-Oxoadipate => Glutaryl-CoA. 2-Oxoadipate + CoA + NAD+ <=> Glutaryl-CoA + CO2 + NADH + H+ (R01933, EC 1.2.1.-). Catalysed by dihydrolipoyl dehydrogenase: lpd (Cp106_0234).
